Organism: Bos taurus
Category: Metabolite Pathway / Metabolic
Propagated by homology from SMP0016693

Summary:
A triglyceride (TG, triacylglycerol, TAG, or triacylglyceride) is an ester derived from glycerol and three fatty acids. Triglycerides are the main constituents of body fat in humans and other animals, as well as vegetable fat. They are also present in the blood to enable the bidirectional transference of adipose fat and blood glucose from the liver, and are a major component of human skin oils. (Wikipedia) De novo biosynthesis of triglycerides is also known as the phosphatidic acid pathway, and it is mainly associated with the liver and adipose tissue. All membrane-localized enzymes are coloured dark green in the image. First, dihydroxyacetone phosphate (or glycerone phosphate) from glycolysis is used by the cytosolic enzyme glycerol-3-phosphate dehydrogenase [NAD(+)] to synthesize sn-glycerol 3-phosphate. Second, the mitochondrial outer membrane enzyme glycerol-3-phosphate acyltransferase esterifies an acyl-group to the sn-1 position of sn-glycerol 3-phosphate to form 1-acyl-sn-glycerol 3-phosphate (lysophosphatidic acid or LPA). The next three steps are localized to the endoplasmic reticulum membrane. The enzyme 1-acyl-sn-glycerol-3-phosphate acyltransferase converts LPA into phosphatidic acid (1,2-diacyl-sn-glycerol 3-phosphate) by esterifying an acyl-group to the sn-2 position of the glycerol backbone. Next, magnesium-dependent phosphatidate phosphatase catalyzes the conversion of phosphatidic acid into diacylglycerol. Last, the enzyme diacylglycerol O-acyltransferase synthesizes triacylglycerol from diacylglycerol and a fatty acyl-CoA.

Proteins:
Glycerol-3-phosphate dehydrogenase [NAD(+)], cytoplasmic (GPD1, Q5EA88)

Metabolites:
Coenzyme A; DG(14:0/22:2(13Z,16Z)/0:0); Dihydroxyacetone phosphate; Docosadienoyl-CoA; Erucoyl-CoA; Glycerol 3-phosphate; Hydrogen Ion; LysoPA(14:0/0:0); NAD; NADH; PA(14:0/22:2(13Z,16Z)); Phosphate; Tetradecanoyl-CoA ; TG(14:0/22:2(13Z,16Z)/22:1(13Z)); Water

Reactions among these elements:
1. Dihydroxyacetone phosphate + NADH => Glycerol 3-phosphate + NAD; enzyme: Glycerol-3-phosphate dehydrogenase [NAD(+)], cytoplasmic (GPD1)
2. Tetradecanoyl-CoA  + Glycerol 3-phosphate => Coenzyme A + LysoPA(14:0/0:0); enzyme: Glycerol-3-phosphate acyltransferase (GNPAT), glycerol-3-phosphate acyltransferase
3. LysoPA(14:0/0:0) + Docosadienoyl-CoA => Coenzyme A + PA(14:0/22:2(13Z,16Z)); enzyme: 1-Acyl-sn-glycerol-3-phosphate acyltransferase (AGPAT1)
4. PA(14:0/22:2(13Z,16Z)) + Water => DG(14:0/22:2(13Z,16Z)/0:0) + Phosphate; enzyme: Phosphatidate phosphatase
5. DG(14:0/22:2(13Z,16Z)/0:0) + Erucoyl-CoA => TG(14:0/22:2(13Z,16Z)/22:1(13Z)) + Coenzyme A; enzyme: Diacylglycerol O-acyltransferase

References:
PMID 16305752, PMID 16276094, PMID 11860120, PMID 19393038, PMID 11827942, PMID 12077321

Pathway: De Novo Triacylglycerol Biosynthesis TG(14:0/22:2(13Z,16Z)/22:1(13Z)) (SMP0151266)